The Consensus Genome-Scale Metabolic Model of Yeast (hongzhonglu/digital_cell_course): Transport [ce, erm]
Organism: Saccharomyces cerevisiae S288C
52 reactions and 1 gene.

- 1-phosphatidyl-1D-myo-inositol (1-16:0, 2-16:1) [endoplasmic reticulum membrane] <=> 1-phosphatidyl-1D-myo-inositol (1-16:0, 2-16:1) [cell envelope]. 1-phosphatidyl-1D-myo-inositol (1-16:0, 2-16:1) transport, ER membrane-cell envelope, no gene assigned.
- 1-phosphatidyl-1D-myo-inositol (1-16:1, 2-16:1) [endoplasmic reticulum membrane] <=> 1-phosphatidyl-1D-myo-inositol (1-16:1, 2-16:1) [cell envelope]. 1-phosphatidyl-1D-myo-inositol (1-16:1, 2-16:1) transport, ER membrane-cell envelope, no gene assigned.
- 1-phosphatidyl-1D-myo-inositol (1-18:0, 2-16:1) [endoplasmic reticulum membrane] <=> 1-phosphatidyl-1D-myo-inositol (1-18:0, 2-16:1) [cell envelope]. 1-phosphatidyl-1D-myo-inositol (1-18:0, 2-16:1) transport, ER membrane-cell envelope, no gene assigned.
- 1-phosphatidyl-1D-myo-inositol (1-18:1, 2-16:1) [endoplasmic reticulum membrane] <=> 1-phosphatidyl-1D-myo-inositol (1-18:1, 2-16:1) [cell envelope]. 1-phosphatidyl-1D-myo-inositol (1-18:1, 2-16:1) transport, ER membrane-cell envelope, no gene assigned.
- 1-phosphatidyl-1D-myo-inositol (1-16:0, 2-18:1) [endoplasmic reticulum membrane] <=> 1-phosphatidyl-1D-myo-inositol (1-16:0, 2-18:1) [cell envelope]. 1-phosphatidyl-1D-myo-inositol (1-16:0, 2-18:1) transport, ER membrane-cell envelope, no gene assigned.
- 1-phosphatidyl-1D-myo-inositol (1-16:1, 2-18:1) [endoplasmic reticulum membrane] <=> 1-phosphatidyl-1D-myo-inositol (1-16:1, 2-18:1) [cell envelope]. 1-phosphatidyl-1D-myo-inositol (1-16:1, 2-18:1) transport, ER membrane-cell envelope, no gene assigned.
- 1-phosphatidyl-1D-myo-inositol (1-18:0, 2-18:1) [endoplasmic reticulum membrane] <=> 1-phosphatidyl-1D-myo-inositol (1-18:0, 2-18:1) [cell envelope]. 1-phosphatidyl-1D-myo-inositol (1-18:0, 2-18:1) transport, ER membrane-cell envelope, no gene assigned.
- 1-phosphatidyl-1D-myo-inositol (1-18:1, 2-18:1) [endoplasmic reticulum membrane] <=> 1-phosphatidyl-1D-myo-inositol (1-18:1, 2-18:1) [cell envelope]. 1-phosphatidyl-1D-myo-inositol (1-18:1, 2-18:1) transport, ER membrane-cell envelope, no gene assigned.
- phosphatidylcholine (1-16:0, 2-16:1) [endoplasmic reticulum membrane] <=> phosphatidylcholine (1-16:0, 2-16:1) [cell envelope]. phosphatidylcholine (1-16:0, 2-16:1) transport, ER membrane-cell envelope, no gene assigned.
- phosphatidylcholine (1-16:1, 2-16:1) [endoplasmic reticulum membrane] <=> phosphatidylcholine (1-16:1, 2-16:1) [cell envelope]. phosphatidylcholine (1-16:1, 2-16:1) transport, ER membrane-cell envelope, no gene assigned.
- phosphatidylcholine (1-18:0, 2-16:1) [endoplasmic reticulum membrane] <=> phosphatidylcholine (1-18:0, 2-16:1) [cell envelope]. phosphatidylcholine (1-18:0, 2-16:1) transport, ER membrane-cell envelope, no gene assigned.
- phosphatidylcholine (1-18:1, 2-16:1) [endoplasmic reticulum membrane] <=> phosphatidylcholine (1-18:1, 2-16:1) [cell envelope]. phosphatidylcholine (1-18:1, 2-16:1) transport, ER membrane-cell envelope, no gene assigned.
- phosphatidylcholine (1-16:0, 2-18:1) [endoplasmic reticulum membrane] <=> phosphatidylcholine (1-16:0, 2-18:1) [cell envelope]. phosphatidylcholine (1-16:0, 2-18:1) transport, ER membrane-cell envelope, no gene assigned.
- phosphatidylcholine (1-16:1, 2-18:1) [endoplasmic reticulum membrane] <=> phosphatidylcholine (1-16:1, 2-18:1) [cell envelope]. phosphatidylcholine (1-16:1, 2-18:1) transport, ER membrane-cell envelope, no gene assigned.
- phosphatidylcholine (1-18:0, 2-18:1) [endoplasmic reticulum membrane] <=> phosphatidylcholine (1-18:0, 2-18:1) [cell envelope]. phosphatidylcholine (1-18:0, 2-18:1) transport, ER membrane-cell envelope, no gene assigned.
- phosphatidylcholine (1-18:1, 2-18:1) [endoplasmic reticulum membrane] <=> phosphatidylcholine (1-18:1, 2-18:1) [cell envelope]. phosphatidylcholine (1-18:1, 2-18:1) transport, ER membrane-cell envelope, no gene assigned.
- phosphatidylethanolamine (1-16:0, 2-16:1) [endoplasmic reticulum membrane] <=> phosphatidylethanolamine (1-16:0, 2-16:1) [cell envelope]. phosphatidylethanolamine (1-16:0, 2-16:1) transport, ER membrane-cell envelope, encoded by DRS2.
- phosphatidylethanolamine (1-16:1, 2-16:1) [endoplasmic reticulum membrane] <=> phosphatidylethanolamine (1-16:1, 2-16:1) [cell envelope]. phosphatidylethanolamine (1-16:1, 2-16:1) transport, ER membrane-cell envelope, encoded by DRS2.
- phosphatidylethanolamine (1-18:0, 2-16:1) [endoplasmic reticulum membrane] <=> phosphatidylethanolamine (1-18:0, 2-16:1) [cell envelope]. phosphatidylethanolamine (1-18:0, 2-16:1) transport, ER membrane-cell envelope, encoded by DRS2.
- phosphatidylethanolamine (1-18:1, 2-16:1) [endoplasmic reticulum membrane] <=> phosphatidylethanolamine (1-18:1, 2-16:1) [cell envelope]. phosphatidylethanolamine (1-18:1, 2-16:1) transport, ER membrane-cell envelope, encoded by DRS2.
- phosphatidylethanolamine (1-16:0, 2-18:1) [endoplasmic reticulum membrane] <=> phosphatidylethanolamine (1-16:0, 2-18:1) [cell envelope]. phosphatidylethanolamine (1-16:0, 2-18:1) transport, ER membrane-cell envelope, encoded by DRS2.
- phosphatidylethanolamine (1-16:1, 2-18:1) [endoplasmic reticulum membrane] <=> phosphatidylethanolamine (1-16:1, 2-18:1) [cell envelope]. phosphatidylethanolamine (1-16:1, 2-18:1) transport, ER membrane-cell envelope, encoded by DRS2.
- phosphatidylethanolamine (1-18:0, 2-18:1) [endoplasmic reticulum membrane] <=> phosphatidylethanolamine (1-18:0, 2-18:1) [cell envelope]. phosphatidylethanolamine (1-18:0, 2-18:1) transport, ER membrane-cell envelope, encoded by DRS2.
- phosphatidylethanolamine (1-18:1, 2-18:1) [endoplasmic reticulum membrane] <=> phosphatidylethanolamine (1-18:1, 2-18:1) [cell envelope]. phosphatidylethanolamine (1-18:1, 2-18:1) transport, ER membrane-cell envelope, encoded by DRS2.
- lignoceric acid [cell envelope] <=> lignoceric acid [endoplasmic reticulum membrane]. lignoceric acid transport, cell envelope-ER membrane, no gene assigned.
- cerotic acid [cell envelope] <=> cerotic acid [endoplasmic reticulum membrane]. cerotic acid transport, cell envelope-ER membrane, no gene assigned.
- phosphatidate (1-16:0, 2-16:1) [cell envelope] <=> phosphatidate (1-16:0, 2-16:1) [endoplasmic reticulum membrane]. phosphatidate (1-16:0, 2-16:1) transport, cell envelope-ER membrane, no gene assigned.
- phosphatidate (1-16:1, 2-16:1) [cell envelope] <=> phosphatidate (1-16:1, 2-16:1) [endoplasmic reticulum membrane]. phosphatidate (1-16:1, 2-16:1) transport, cell envelope-ER membrane, no gene assigned.
- phosphatidate (1-18:0, 2-16:1) [cell envelope] <=> phosphatidate (1-18:0, 2-16:1) [endoplasmic reticulum membrane]. phosphatidate (1-18:0, 2-16:1) transport, cell envelope-ER membrane, no gene assigned.
- phosphatidate (1-18:1, 2-16:1) [cell envelope] <=> phosphatidate (1-18:1, 2-16:1) [endoplasmic reticulum membrane]. phosphatidate (1-18:1, 2-16:1) transport, cell envelope-ER membrane, no gene assigned.
- phosphatidate (1-16:0, 2-18:1) [cell envelope] <=> phosphatidate (1-16:0, 2-18:1) [endoplasmic reticulum membrane]. phosphatidate (1-16:0, 2-18:1) transport, cell envelope-ER membrane, no gene assigned.
- phosphatidate (1-16:1, 2-18:1) [cell envelope] <=> phosphatidate (1-16:1, 2-18:1) [endoplasmic reticulum membrane]. phosphatidate (1-16:1, 2-18:1) transport, cell envelope-ER membrane, no gene assigned.
- phosphatidate (1-18:0, 2-18:1) [cell envelope] <=> phosphatidate (1-18:0, 2-18:1) [endoplasmic reticulum membrane]. phosphatidate (1-18:0, 2-18:1) transport, cell envelope-ER membrane, no gene assigned.
- phosphatidate (1-18:1, 2-18:1) [cell envelope] <=> phosphatidate (1-18:1, 2-18:1) [endoplasmic reticulum membrane]. phosphatidate (1-18:1, 2-18:1) transport, cell envelope-ER membrane, no gene assigned.
- 1-phosphatidyl-1D-myo-inositol 4-phosphate (1-16:0, 2-16:1) [cell envelope] <=> 1-phosphatidyl-1D-myo-inositol 4-phosphate (1-16:0, 2-16:1) [endoplasmic reticulum membrane]. 1-phosphatidyl-1D-myo-inositol 4-phosphate (1-16:0, 2-16:1) transport, cell envelope-ER membrane, no gene assigned.
- 1-phosphatidyl-1D-myo-inositol 4-phosphate (1-16:1, 2-16:1) [cell envelope] <=> 1-phosphatidyl-1D-myo-inositol 4-phosphate (1-16:1, 2-16:1) [endoplasmic reticulum membrane]. 1-phosphatidyl-1D-myo-inositol 4-phosphate (1-16:1, 2-16:1) transport, cell envelope-ER membrane, no gene assigned.
- 1-phosphatidyl-1D-myo-inositol 4-phosphate (1-18:0, 2-16:1) [cell envelope] <=> 1-phosphatidyl-1D-myo-inositol 4-phosphate (1-18:0, 2-16:1) [endoplasmic reticulum membrane]. 1-phosphatidyl-1D-myo-inositol 4-phosphate (1-18:0, 2-16:1) transport, cell envelope-ER membrane, no gene assigned.
- 1-phosphatidyl-1D-myo-inositol 4-phosphate (1-18:1, 2-16:1) [cell envelope] <=> 1-phosphatidyl-1D-myo-inositol 4-phosphate (1-18:1, 2-16:1) [endoplasmic reticulum membrane]. 1-phosphatidyl-1D-myo-inositol 4-phosphate (1-18:1, 2-16:1) transport, cell envelope-ER membrane, no gene assigned.
- 1-phosphatidyl-1D-myo-inositol 4-phosphate (1-16:0, 2-18:1) [cell envelope] <=> 1-phosphatidyl-1D-myo-inositol 4-phosphate (1-16:0, 2-18:1) [endoplasmic reticulum membrane]. 1-phosphatidyl-1D-myo-inositol 4-phosphate (1-16:0, 2-18:1) transport, cell envelope-ER membrane, no gene assigned.
- 1-phosphatidyl-1D-myo-inositol 4-phosphate (1-16:1, 2-18:1) [cell envelope] <=> 1-phosphatidyl-1D-myo-inositol 4-phosphate (1-16:1, 2-18:1) [endoplasmic reticulum membrane]. 1-phosphatidyl-1D-myo-inositol 4-phosphate (1-16:1, 2-18:1) transport, cell envelope-ER membrane, no gene assigned.
- 1-phosphatidyl-1D-myo-inositol 4-phosphate (1-18:0, 2-18:1) [cell envelope] <=> 1-phosphatidyl-1D-myo-inositol 4-phosphate (1-18:0, 2-18:1) [endoplasmic reticulum membrane]. 1-phosphatidyl-1D-myo-inositol 4-phosphate (1-18:0, 2-18:1) transport, cell envelope-ER membrane, no gene assigned.
- 1-phosphatidyl-1D-myo-inositol 4-phosphate (1-18:1, 2-18:1) [cell envelope] <=> 1-phosphatidyl-1D-myo-inositol 4-phosphate (1-18:1, 2-18:1) [endoplasmic reticulum membrane]. 1-phosphatidyl-1D-myo-inositol 4-phosphate (1-18:1, 2-18:1) transport, cell envelope-ER membrane, no gene assigned.
- 1-phosphatidyl-1D-myo-inositol 4,5-bisphosphate (1-16:0, 2-16:1) [cell envelope] <=> 1-phosphatidyl-1D-myo-inositol 4,5-bisphosphate (1-16:0, 2-16:1) [endoplasmic reticulum membrane]. 1-phosphatidyl-1D-myo-inositol 4,5-bisphosphate (1-16:0, 2-16:1) transport, cell envelope-ER membrane, no gene assigned.
- 1-phosphatidyl-1D-myo-inositol 4,5-bisphosphate (1-16:1, 2-16:1) [cell envelope] <=> 1-phosphatidyl-1D-myo-inositol 4,5-bisphosphate (1-16:1, 2-16:1) [endoplasmic reticulum membrane]. 1-phosphatidyl-1D-myo-inositol 4,5-bisphosphate (1-16:1, 2-16:1) transport, cell envelope-ER membrane, no gene assigned.
- 1-phosphatidyl-1D-myo-inositol 4,5-bisphosphate (1-18:0, 2-16:1) [cell envelope] <=> 1-phosphatidyl-1D-myo-inositol 4,5-bisphosphate (1-18:0, 2-16:1) [endoplasmic reticulum membrane]. 1-phosphatidyl-1D-myo-inositol 4,5-bisphosphate (1-18:0, 2-16:1) transport, cell envelope-ER membrane, no gene assigned.
- 1-phosphatidyl-1D-myo-inositol 4,5-bisphosphate (1-18:1, 2-16:1) [cell envelope] <=> 1-phosphatidyl-1D-myo-inositol 4,5-bisphosphate (1-18:1, 2-16:1) [endoplasmic reticulum membrane]. 1-phosphatidyl-1D-myo-inositol 4,5-bisphosphate (1-18:1, 2-16:1) transport, cell envelope-ER membrane, no gene assigned.
- 1-phosphatidyl-1D-myo-inositol 4,5-bisphosphate (1-16:0, 2-18:1) [cell envelope] <=> 1-phosphatidyl-1D-myo-inositol 4,5-bisphosphate (1-16:0, 2-18:1) [endoplasmic reticulum membrane]. 1-phosphatidyl-1D-myo-inositol 4,5-bisphosphate (1-16:0, 2-18:1) transport, cell envelope-ER membrane, no gene assigned.
- 1-phosphatidyl-1D-myo-inositol 4,5-bisphosphate (1-16:1, 2-18:1) [cell envelope] <=> 1-phosphatidyl-1D-myo-inositol 4,5-bisphosphate (1-16:1, 2-18:1) [endoplasmic reticulum membrane]. 1-phosphatidyl-1D-myo-inositol 4,5-bisphosphate (1-16:1, 2-18:1) transport, cell envelope-ER membrane, no gene assigned.
- 1-phosphatidyl-1D-myo-inositol 4,5-bisphosphate (1-18:0, 2-18:1) [cell envelope] <=> 1-phosphatidyl-1D-myo-inositol 4,5-bisphosphate (1-18:0, 2-18:1) [endoplasmic reticulum membrane]. 1-phosphatidyl-1D-myo-inositol 4,5-bisphosphate (1-18:0, 2-18:1) transport, cell envelope-ER membrane, no gene assigned.
- 1-phosphatidyl-1D-myo-inositol 4,5-bisphosphate (1-18:1, 2-18:1) [cell envelope] <=> 1-phosphatidyl-1D-myo-inositol 4,5-bisphosphate (1-18:1, 2-18:1) [endoplasmic reticulum membrane]. 1-phosphatidyl-1D-myo-inositol 4,5-bisphosphate (1-18:1, 2-18:1) transport, cell envelope-ER membrane, no gene assigned.
- zymosteryl palmitoleate [endoplasmic reticulum membrane] <=> zymosteryl palmitoleate [cell envelope]. zymosteryl palmitoleate transport, ER membrane-cell envelope, no gene assigned.
- zymosteryl oleate [endoplasmic reticulum membrane] <=> zymosteryl oleate [cell envelope]. zymosteryl oleate transport, ER membrane-cell envelope, no gene assigned.